AGORA2 Escherichia coli SE15: Nucleotide interconversion
Organism: Escherichia coli SE15
77 reactions and 48 genes.

1. 2,3-Cyclic UMP 3-nucleotidohydrolase, EC 3.1.4.16
   2,3-cyclic UMP(1-) + H2O -> 3-UMP(2-) + H+  (cytosol)
   Genes: ECSF_RS21845
   MetaNetX MNXR34

2. 2,3-Cyclic CMP 3-nucleotidohydrolase, EC 3.1.4.16
   2,3-Cyclic CMP + H2O -> 3-cmp + H+  (cytosol)
   Genes: ECSF_RS21845
   MetaNetX MNXR35

3. 2,3-Cyclic AMP 3-nucleotidohydrolase, EC 3.1.4.16
   2,3-Cyclic AMP + H2O -> 3-AMP(2-) + H+  (cytosol)
   Genes: ECSF_RS21845
   MetaNetX MNXR36

4. 2,3-Cyclic GMP 3-nucleotidohydrolase, EC 3.1.4.16
   2,3-Cyclic GMP + H2O -> 3-GMP + H+  (cytosol)
   Genes: ECSF_RS21845
   MetaNetX MNXR37

5. Adenylate Kinase, EC 2.7.4.3
   AMP + ATP <-> 2 ADP  (cytosol)
   Genes: 431946.3.451_17.peg
   Rhea 12976; KEGG R00127; MetaNetX MNXR95450

6. adenylate kinase (Inorganic triphosphate), EC 2.7.4.3
   AMP + triphosphate(5-) <-> ADP + Diphosphate  (cytosol)
   Genes: ECSF_RS02250
   MetaNetX MNXR480

7. Adentylate Kinase (GTP), EC 2.7.4.10, 2.7.4.4
   AMP + GTP <-> ADP + GDP  (cytosol)
   Genes: 431946.3.451_17.peg
   MetaNetX MNXR95452

8. Adenylate Cyclase, EC 4.6.1.1
   ATP -> 3,5-cyclic AMP(1-) + Diphosphate  (cytosol)
   Genes: (ECSF_RS19375 or ECSF_RS15450) or (ECSF_RS19375 or ECSF_RS15450)
   Rhea 15392; KEGG R00089; MetaNetX MNXR95444

9. ADPribose Diphosphatase, EC 3.6.1.13
   ADPribose + H2O -> AMP + 2 H+ + alpha-D-Ribose 5-phosphate  (cytosol)
   Genes: ECSF_RS15335
   MetaNetX MNXR95480

10. AMP nucleosidase, EC 3.2.2.4
   AMP + H2O -> Adenine + alpha-D-Ribose 5-phosphate  (cytosol)
   Genes: ECSF_RS09815
   MetaNetX MNXR68363

11. adenine deaminase, EC 3.5.4.2
   Adenine + H2O + H+ -> Hypoxanthine + Ammonium  (cytosol)
   Genes: ECSF_RS18660
   Rhea 23691; KEGG R01244; MetaNetX MNXR95443

12. hypoxanthine dehydrogenase, EC 1.17.1.4
   H2O + Hypoxanthine + NAD+ -> H+ + NADH + Xanthine  (cytosol)
   Genes: ECSF_RS14245 or ECSF_RS14250 or ECSF_RS14255
   Rhea 24673; KEGG R01768; MetaNetX MNXR100747

13. Purine-Nucleoside Phosphorylase (Xanthosine), EC 2.4.2.-, 2.4.2.1
   phosphate + xanthosine <-> alpha-D-Ribose 1-phosphate + Xanthine  (cytosol)
   Genes: ECSF_RS23030 or ECSF_RS12140
   Rhea 27641; KEGG R02297; MetaNetX MNXR103349

14. Purine-Nucleoside Phosphorylase (Adenosine), EC 2.4.2.1
   Adenosine + phosphate <-> Adenine + alpha-D-Ribose 1-phosphate  (cytosol)
   Genes: ECSF_RS23030 or ECSF_RS12140
   Rhea 27645; KEGG R01561; MetaNetX MNXR103343

15. Ap4A hydrolase, EC 3.6.1.41
   P(1),P(4)-bis(5-adenosyl) tetraphosphate(4-) + H2O -> 2 ADP + 2 H+  (cytosol)
   Genes: ECSF_RS00280
   MetaNetX MNXR734

16. 3, 5-Bisphosphate Nucleotidase, EC 3.1.3.7, 3.1.3.97
   H2O + adenosine 3,5-bismonophosphate(4-) -> AMP + phosphate  (cytosol)
   Genes: ECSF_RS21850
   Rhea 10043; KEGG R00188; MetaNetX MNXR96321

17. ATPcytidine 5-Phosphotransferase, EC 2.7.1.213, 2.7.1.48
   ATP + Cytidine -> ADP + CMP + H+  (cytosol)
   Genes: ECSF_RS10455
   Rhea 24677; KEGG R00513; MetaNetX MNXR97041

18. cytidine kinase (GTP), EC 2.7.1.213, 2.7.1.48
   Cytidine + GTP -> CMP + GDP + H+  (cytosol)
   Genes: ECSF_RS10455
   Rhea 28165; KEGG R00517; MetaNetX MNXR97042

19. Cytidylate Kinase (CMP), EC 2.7.4.14, 2.7.4.25
   ATP + CMP <-> ADP + CDP  (cytosol)
   Genes: ECSF_RS04420
   Rhea 11603; KEGG R00512; MetaNetX MNXR97047

20. adenylate kinase (CTP)
   AMP + CTP <-> ADP + CDP  (cytosol)
   Genes: 431946.3.451_17.peg

21. Nucleoside-Diphosphate Kinase (ATP:CDP), EC 2.7.4.6
   ATP + CDP <-> ADP + CTP  (cytosol)
   Genes: ECSF_RS12615
   Rhea 25240; KEGG R00570; MetaNetX MNXR101936

22. dCTP deaminase, EC 3.5.4.13
   CTP + H2O + H+ -> Ammonium + UTP  (cytosol)
   Genes: ECSF_RS10450
   MetaNetX MNXR82167

23. CTP Synthase (NH3), EC 6.3.4.2
   ATP + Ammonium + UTP -> ADP + CTP + 2 H+ + phosphate  (cytosol)
   Genes: ECSF_RS13760
   Rhea 16600; KEGG R00571; MetaNetX MNXR96944

24. ribonucleoside-triphosphate reductase (CTP), EC 1.17.4.2
   CTP + Reduced thioredoxin -> dCTP + H2O + Oxidized thioredoxin  (cytosol)
   Genes: ECSF_RS21950
   KEGG R02022; MetaNetX MNXR104076

25. adenylate kinase (dCTP)
   AMP + dCTP <-> ADP + dCDP  (cytosol)
   Genes: 431946.3.451_17.peg

26. Cytidylate Kinase (dCMP), EC 2.7.4.13, 2.7.4.14, 2.7.4.25
   ATP + dCMP <-> ADP + dCDP  (cytosol)
   Genes: ECSF_RS04420
   Rhea 25097; KEGG R01665; MetaNetX MNXR97053

27. Nucleoside-Diphosphate Kinase (ATP:dCDP), EC 2.7.4.6
   ATP + dCDP <-> ADP + dCTP  (cytosol)
   Genes: ECSF_RS12615
   Rhea 27681; KEGG R02326; MetaNetX MNXR101939

28. dCTP deaminase, EC 3.5.4.13
   dCTP + H2O + H+ -> dUTP + Ammonium  (cytosol)
   Genes: ECSF_RS10450
   Rhea 22683; KEGG R02325; MetaNetX MNXR97201

29. adenylate kinase (dUTP)
   AMP + dUTP <-> ADP + dUDP  (cytosol)
   Genes: 431946.3.451_17.peg

30. Nucleoside-Diphosphate Kinase (ATP:dUDP), EC 2.7.4.6
   ATP + dUDP <-> ADP + dUTP  (cytosol)
   Genes: ECSF_RS12615
   Rhea 28585; KEGG R02331; MetaNetX MNXR101938

31. UTPcytidine 5-phosphotransferase, EC 2.7.1.48
   Cytidine + UTP -> CMP + H+ + UDP  (cytosol)
   Genes: ECSF_RS10455
   MetaNetX MNXR73672

32. Nucleoside-Diphosphate Kinase (ATP:UDP), EC 2.7.4.6
   ATP + UDP <-> ADP + UTP  (cytosol)
   Genes: 431946.3.2472_16.peg
   Rhea 25101; KEGG R00156; MetaNetX MNXR101935

33. ribonucleoside-triphosphate reductase (UTP), EC 1.17.4.2
   Reduced thioredoxin + UTP -> dUTP + H2O + Oxidized thioredoxin  (cytosol)
   Genes: ECSF_RS21950
   KEGG R02023; MetaNetX MNXR104079

34. Uridine triphosphate:AMP phosphotransferase, EC 2.7.4.10
   AMP + UTP <-> ADP + UDP  (cytosol)
   Genes: 431946.3.451_17.peg
   MetaNetX MNXR73615

35. Ribonucleoside-Diphosphate Reductase (CDP), EC 1.17.4.1
   CDP + Reduced thioredoxin -> dCDP + H2O + Oxidized thioredoxin  (cytosol)
   Genes: ECSF_RS11320 or (ECSF_RS13210 and ECSF_RS13200 and ECSF_RS13205) or ECSF_RS11315
   KEGG R02024; MetaNetX MNXR104064

36. Deoxyguanylate Kinase (dGMP:ATP), EC 2.7.4.12, 2.7.4.13, 2.7.4.8
   ATP + dGMP <-> ADP + dGDP  (cytosol)
   Genes: ECSF_RS18500 or ECSF_RS21160
   Rhea 12700; KEGG R02090; MetaNetX MNXR97320

37. adenylate kinase (dGTP)
   AMP + dGTP <-> ADP + dGDP  (cytosol)
   Genes: 431946.3.451_17.peg

38. Nucleoside-Diphosphate Kinase (ATP:dGDP), EC 2.7.4.6
   ATP + dGDP <-> ADP + dGTP  (cytosol)
   Genes: ECSF_RS12615
   Rhea 27693; KEGG R01857; MetaNetX MNXR96118

39. Deoxyuridine Kinase (ATP:Deoxyuridine), EC 2.7.1.145, 2.7.1.21
   ATP + Deoxyuridine -> ADP + dUMP + H+  (cytosol)
   Genes: ECSF_RS06475
   Rhea 28209; KEGG R02099; MetaNetX MNXR97817

40. Thymidylate Synthase, EC 2.1.1.45
   dUMP + 5,10-Methylenetetrahydrofolate -> 7,8-Dihydrofolate + dTMP  (cytosol)
   Genes: 431946.3.2766_20.peg
   KEGG R02101; MetaNetX MNXR104889

41. DTMP Kinase, EC 2.7.4.12, 2.7.4.13, 2.7.4.9
   ATP + dTMP -> ADP + dTDP  (cytosol)
   Genes: ECSF_RS05300
   Rhea 13520; KEGG R02094; MetaNetX MNXR97804

42. adenylate kinase (dTTP)
   AMP + dTTP <-> ADP + dTDP  (cytosol)
   Genes: 431946.3.451_17.peg

43. Nucleoside-Diphosphate Kinase (ATP:dTDP), EC 2.7.4.6
   ATP + dTDP <-> ADP + dTTP  (cytosol)
   Genes: ECSF_RS12615
   Rhea 27685; KEGG R02093; MetaNetX MNXR101937

44. Deoxyuridine Phosphorylase, EC 2.4.2.1, 2.4.2.2, 2.4.2.3, 2.4.2.4
   Deoxyuridine + phosphate <-> 2-Deoxy-D-ribose 1-phosphate + uracil  (cytosol)
   Genes: ECSF_RS23030
   Rhea 22827; KEGG R02484; MetaNetX MNXR97818

45. guanosine-5-triphosphate,3-diphosphate diphosphatase, EC 3.6.1.40
   Guanosine 3-diphosphate 5-triphosphate + H2O -> H+ + phosphate + Guanosine 3,5-bis(diphosphate)  (cytosol)
   Genes: ECSF_RS19225
   MetaNetX MNXR69191

46. guanosine-3,5-bis(diphosphate) 3-diphosphatase, EC 3.1.7.2
   H2O + Guanosine 3,5-bis(diphosphate) -> GDP + Diphosphate  (cytosol)
   Genes: ECSF_RS18510 or ECSF_RS13770
   MetaNetX MNXR69771

47. Inosine hydrolase, EC 3.2.2.8
   H2O + Inosine -> Hypoxanthine + D-ribose  (cytosol)
   Genes: ECSF_RS00155 or ECSF_RS10930
   MetaNetX MNXR69281

48. Nucleoside-Diphosphate Kinase (ATP:GDP), EC 2.7.4.6
   ATP + GDP <-> ADP + GTP  (cytosol)
   Genes: ECSF_RS12615
   Rhea 27689; KEGG R00330; MetaNetX MNXR96119

49. 5-Nucleotidase (dAMP), EC 3.1.3.5, 3.1.3.89
   dAMP(2-) + H2O -> 2-deoxyadenosine + phosphate  (cytosol)
   Genes: ECSF_RS02280 or ECSF_RS20215
   Rhea 29374; KEGG R02088; MetaNetX MNXR102036

50. Deoxyadenosine Deaminase, EC 3.5.4.4
   2-deoxyadenosine + H2O + H+ -> Deoxyinosine + Ammonium  (cytosol)
   Genes: ECSF_RS07875
   Rhea 28193; KEGG R02556; MetaNetX MNXR97076

51. 5-Nucleotidase (AMP), EC 3.1.3.5
   AMP + H2O -> Adenosine + phosphate  (cytosol)
   Genes: ECSF_RS02280 or ECSF_RS20215
   Rhea 29378; KEGG R00183; MetaNetX MNXR102037

52. 5-Nucleotidase (dGMP), EC 3.1.3.5, 3.1.3.89
   dGMP + H2O -> Deoxyguanosine + phosphate  (cytosol)
   Genes: ECSF_RS20215 or ECSF_RS02280
   Rhea 29382; KEGG R01968; MetaNetX MNXR102038

53. Ribonucleoside-Diphosphate Reductase (ADP), EC 1.17.4.1
   ADP + Reduced thioredoxin -> dADP + H2O + Oxidized thioredoxin  (cytosol)
   Genes: ECSF_RS11320 or (ECSF_RS13200 and ECSF_RS13205 and ECSF_RS13210) or ECSF_RS11315
   KEGG R02017; MetaNetX MNXR104060

54. adenylate kinase (dATP)
   AMP + dATP <-> ADP + dADP  (cytosol)
   Genes: 431946.3.451_17.peg

55. guanylate kinase (GMPdATP), EC 2.7.4.8
   dATP + GMP <-> dADP + GDP  (cytosol)
   Genes: ECSF_RS18500 or ECSF_RS21160
   MetaNetX MNXR69139

56. Nucleoside-Diphosphate Kinase (ATP:dADP), EC 2.7.4.6
   ATP + dADP <-> ADP + dATP  (cytosol)
   Genes: ECSF_RS12615
   Rhea 27677; KEGG R01137; MetaNetX MNXR101940

57. ATP:AMP Phosphotransferase Ec:2.7.4.11
   ATP + dAMP(2-) <-> ADP + dADP  (cytosol)
   Genes: ECSF_RS02250
   MetaNetX MNXR68634

58. Ribonucleoside-Diphosphate Reductase (GDP), EC 1.17.4.1
   GDP + Reduced thioredoxin -> dGDP + H2O + Oxidized thioredoxin  (cytosol)
   Genes: ECSF_RS11320 or (ECSF_RS13210 and ECSF_RS13205 and ECSF_RS13200) or ECSF_RS11315
   KEGG R02019; MetaNetX MNXR104062

59. Ribonucleoside-Diphosphate Reductase (UDP), EC 1.17.4.1
   Reduced thioredoxin + UDP -> dUDP + H2O + Oxidized thioredoxin  (cytosol)
   Genes: ECSF_RS11320 or (ECSF_RS13205 and ECSF_RS13200 and ECSF_RS13210) or ECSF_RS11315
   KEGG R02018; MetaNetX MNXR104066

60. ribonucleoside-triphosphate reductase (ATP), EC 1.17.4.2
   ATP + Reduced thioredoxin -> dATP + H2O + Oxidized thioredoxin  (cytosol)
   Genes: ECSF_RS21950
   KEGG R02014; MetaNetX MNXR104070

61. ribonucleoside-triphosphate reductase (GTP), EC 1.17.4.2
   GTP + Reduced thioredoxin -> dGTP + H2O + Oxidized thioredoxin  (cytosol)
   Genes: ECSF_RS21950
   KEGG R02020; MetaNetX MNXR104073

62. Sulfate Adenylyltransferase, EC 2.7.7.4
   ATP + H+ + sulfate -> 5-adenylyl sulfate(2-) + Diphosphate  (cytosol)
   Genes: 431946.3.2667_9.peg or 431946.3.2668_10.peg
   KEGG R00529; MetaNetX MNXR104240

63. Adenylyl-Sulfate Kinase, EC 2.7.1.25
   5-adenylyl sulfate(2-) + ATP -> ADP + H+ + Phosphoadenosine phosphosulfate  (cytosol)
   Genes: 431946.3.2666.peg
   Rhea 24155; KEGG R00509; MetaNetX MNXR95159

64. Thymidine Kinase (ATP:Thymidine), EC 2.7.1.145, 2.7.1.21
   ATP + Thymidine -> ADP + dTMP + H+  (cytosol)
   Genes: ECSF_RS06475
   KEGG R01567; MetaNetX MNXR104885

65. UMP Kinase, EC 2.7.4.14, 2.7.4.22, 2.7.4.4
   ATP + UMP <-> ADP + UDP  (cytosol)
   KEGG R00158; MetaNetX MNXR105118

66. Adenylosuccinate Synthase, EC 6.3.4.4
   L-aspartate + GTP + IMP -> N6-(1,2-Dicarboxyethyl)-AMP + GDP + 2 H+ + phosphate  (cytosol)
   Genes: 431946.3.4226.peg
   Rhea 15756; KEGG R01135; MetaNetX MNXR95495

67. ITPcytidine 5-phosphotransferase, EC 2.7.4.14
   Cytidine + ITP(3-) -> CMP + H+ + IDP(3-)  (cytosol)
   Genes: ECSF_RS04420
   MetaNetX MNXR73711

68. Nucleoside-Diphosphate Kinase (ATP:IDP), EC 2.7.4.6
   ATP + IDP(3-) <-> ADP + ITP(3-)  (cytosol)
   Genes: ECSF_RS12615
   Rhea 30350; KEGG R00722; MetaNetX MNXR101941

69. Guanylate Kinase (GMP:ATP), EC 2.7.4.8
   ATP + GMP <-> ADP + GDP  (cytosol)
   Genes: ECSF_RS18500 or ECSF_RS21160
   Rhea 20783; KEGG R00332; MetaNetX MNXR100144

70. GMP Reductase, EC 1.7.1.7
   GMP + 2 H+ + NADPH -> IMP + NADP+ + Ammonium  (cytosol)
   Genes: 431946.3.113.peg
   Rhea 17188; KEGG R01134; MetaNetX MNXR100382

71. IMP Dehydrogenase, EC 1.1.1.205
   H2O + IMP + NAD+ -> H+ + NADH + Xanthosine 5-phosphate  (cytosol)
   Genes: 431946.3.2457_19.peg
   Rhea 11711; KEGG R01130; MetaNetX MNXR100830

72. GMP Synthase, EC 6.3.5.2
   ATP + L-glutamine + H2O + Xanthosine 5-phosphate -> AMP + L-glutamate + GMP + 2 H+ + Diphosphate  (cytosol)
   Genes: 431946.3.2458_17.peg
   Rhea 11683; KEGG R01231; MetaNetX MNXR100384

73. 5-Nucleotidase (GMP), EC 3.1.3.5
   GMP + H2O -> Guanosine + phosphate  (cytosol)
   Genes: ECSF_RS02280 or ECSF_RS20215
   Rhea 27717; KEGG R01227; MetaNetX MNXR100381

74. Guanosine ribohydrolase, EC 3.2.2.1
   Guanosine + H2O -> Guanine + D-ribose  (cytosol)
   Genes: ECSF_RS00155 or ECSF_RS10930
   MetaNetX MNXR69180

75. guanosine kinase, EC 2.7.1.73
   ATP + Guanosine -> ADP + GMP + H+  (cytosol)
   Genes: ECSF_RS02265
   MetaNetX MNXR2817

76. 5-Nucleotidase (XMP), EC 3.1.3.5
   H2O + Xanthosine 5-phosphate -> phosphate + xanthosine  (cytosol)
   Genes: ECSF_RS20215 or ECSF_RS02280
   Rhea 28533; KEGG R02719; MetaNetX MNXR102029

77. Xanthosine hydrolase, EC 3.2.2.8
   H2O + xanthosine -> D-ribose + Xanthine  (cytosol)
   Genes: ECSF_RS00155 or ECSF_RS10930
   MetaNetX MNXR70077

Genes: ECSF_RS21845, ECSF_RS18660, 431946.3.451_17.peg, ECSF_RS02250, ECSF_RS19375, ECSF_RS15450, ECSF_RS15335, 431946.3.2666.peg, 431946.3.4226.peg, ECSF_RS09815, ECSF_RS00280, ECSF_RS21850, ECSF_RS13760, ECSF_RS10455, ECSF_RS04420, ECSF_RS07875, ECSF_RS10450, ECSF_RS18500, ECSF_RS21160, ECSF_RS05300, ECSF_RS06475, ECSF_RS23030, 431946.3.113.peg, 431946.3.2458_17.peg, ECSF_RS00155, ECSF_RS10930, ECSF_RS02265, ECSF_RS19225, ECSF_RS14245, ECSF_RS14250, ECSF_RS14255, 431946.3.2457_19.peg, ECSF_RS12615, 431946.3.2472_16.peg, ECSF_RS20215, ECSF_RS02280, ECSF_RS18510, ECSF_RS13770, ECSF_RS12140, ECSF_RS11320, ECSF_RS13200, ECSF_RS13205, ECSF_RS13210, ECSF_RS11315, ECSF_RS21950, 431946.3.2667_9.peg, 431946.3.2668_10.peg, 431946.3.2766_20.peg